One subsystem of Path2Models BMID000000142313, a genome-scale metabolic model of Mycoplasma genitalium M2321: 8 reactions and 4 genes.
The model assigns no subsystems; reactions are grouped by the KEGG pathway of their KEGG reaction, so a group may be only a fragment of its pathway. Arrows are two-way because the pipeline did not curate directions.

1. D-fructose-1,6-bisphosphate D-glyceraldehyde-3-phosphate-lyase (glycerone-phosphate-forming), EC 4.1.2.13
   D-fructofuranose 1,6-bisphosphate(4-) <-> D-glyceraldehyde 3-phosphate + glycerone phosphate  (intracellular)
   Genes: CM9_00105

2. D-Fructose 1-phosphate D-glyceraldehyde-3-phosphate-lyase, EC 4.1.2.13
   D-glyceraldehyde + glycerone phosphate <-> D-fructofuranose 1-phosphate(2-)  (intracellular)
   Genes: CM9_00105

3. Protein-N(pai)-phosphohistidine:sugar N(pai)-phosphotransferase, EC 2.7.1.69
   2 H(+) + Protein histidine + D-fructofuranose 1-phosphate(2-) <-> beta-D-fructofuranose + Protein N(pi)-phospho-L-histidine  (intracellular)
   Genes: CM9_00330

4. ATP:D-fructose 1-phosphotransferase, EC 2.7.1.3
   H(+) + ADP + D-fructofuranose 1-phosphate(2-) <-> beta-D-fructofuranose + ATP  (intracellular)
   Genes: CM9_00330

5. ATP:D-fructose-1-phosphate 6-phosphotransferase, EC 2.7.1.56
   H(+) + D-fructofuranose 1,6-bisphosphate(4-) + ADP <-> ATP + D-fructofuranose 1-phosphate(2-)  (intracellular)
   Genes: CM9_00335

6. ATP:D-fructose-6-phosphate 1-phosphotransferase, EC 2.7.1.11
   H(+) + D-fructofuranose 1,6-bisphosphate(4-) + ADP <-> ATP + beta-D-fructofuranose 6-phosphate(2-)  (intracellular)
   Genes: CM9_01265

7. D-Fructose-1,6-bisphosphate 1-phosphohydrolase, EC 3.1.3.11
   H2O + D-fructofuranose 1,6-bisphosphate(4-) <-> beta-D-fructofuranose 6-phosphate(2-) + phosphate  (intracellular)
   Genes: CM9_01265

8. diphosphate:D-fructose-6-phosphate 1-phosphotransferase, EC 2.7.1.90
   H(+) + D-fructofuranose 1,6-bisphosphate(4-) + phosphate <-> diphosphate(3-) + beta-D-fructofuranose 6-phosphate(2-)  (intracellular)
   Genes: CM9_01265

Subsystem: Fructose and mannose metabolism